One subsystem of AGORA2 Streptococcus agalactiae A909, a genome-scale metabolic model of Streptococcus agalactiae A909, version 2.01: 23 reactions and 18 genes.

1. Carbamoyl-Phosphate Synthase (Glutamine-Hydrolysing), EC 6.3.5.5
   2 ATP + L-glutamine + H2O + Bicarbonate -> 2 ADP + Carbamoyl phosphate + L-glutamate + 2 H+ + phosphate  (cytosol)
   Genes: 205921.4.1075_1.peg or 205921.4.1076_4.peg or 205921.4.1344_1.peg or 205921.4.1345_4.peg
   Rhea 18636; KEGG R00575; MetaNetX MNXR96485

2. aspartate carbamoyltransferase, EC 2.1.3.2
   L-aspartate + Carbamoyl phosphate -> N-Carbamoyl-L-aspartate + H+ + phosphate  (cytosol)
   Genes: 205921.4.1077_5.peg
   Rhea 20016; KEGG R01397; MetaNetX MNXR96080

3. Dihydroorotase, EC 3.5.2.3
   (S)-dihydroorotate + H2O <-> N-Carbamoyl-L-aspartate + H+  (cytosol)
   Genes: 205921.4.1078_6.peg or 205921.4.1657_6.peg
   Rhea 24299; KEGG R01993; MetaNetX MNXR97428

4. CTP Synthase (Glutamine), EC 6.3.4.2
   ATP + L-glutamine + H2O + UTP -> ADP + CTP + L-glutamate + 2 H+ + phosphate  (cytosol)
   Genes: 205921.4.105_19.peg
   Rhea 26429; KEGG R00573; MetaNetX MNXR96945

5. Fumarate dependent DHORD, EC 1.3.98.1
   (S)-dihydroorotate + Fumarate -> Orotate + Succinate  (cytosol)
   Genes: 205921.4.586_9.peg

6. Orotidine-5-phosphate pyrophosphate phosphoribosyltransferase, EC 2.4.2.10
   Orotate + 5-Phospho-alpha-D-ribose 1-diphosphate -> Orotidine 5-phosphate + Diphosphate  (cytosol)
   Genes: 205921.4.1079_13.peg
   MetaNetX MNXR69599

7. Orotidine-5-Phosphate Decarboxylase, EC 4.1.1.23
   H+ + Orotidine 5-phosphate -> CO2 + UMP  (cytosol)
   Genes: 205921.4.1080_14.peg
   Rhea 11599; KEGG R00965; MetaNetX MNXR102190

8. thymidine kinase GTPThymidine, EC 2.7.1.21
   GTP + Thymidine -> dTMP + GDP + H+  (cytosol)

9. Uridine Kinase (ATP:Uridine), EC 2.7.1.213, 2.7.1.48
   ATP + Uridine -> ADP + H+ + UMP  (cytosol)
   Genes: g.352.peg.1765
   KEGG R00964; MetaNetX MNXR105162

10. cytidine kinase (dCTP:Cytidine), EC 2.7.1.48
   Cytidine + dCTP -> CMP + dCDP + H+  (cytosol)
   Genes: g.352.peg.1765
   MetaNetX MNXR73903

11. cytidine kinase (dUTP:Cytidine), EC 2.7.1.48
   Cytidine + dUTP -> CMP + dUDP + H+  (cytosol)
   Genes: g.352.peg.1765
   MetaNetX MNXR73904

12. cytidine kinase (dATP:Cytidine), EC 2.7.1.48
   Cytidine + dATP -> CMP + dADP + H+  (cytosol)
   Genes: g.352.peg.1765
   MetaNetX MNXR59265

13. cytidine kinase (dGTP:Cytidine), EC 2.7.1.48
   Cytidine + dGTP -> CMP + dGDP + H+  (cytosol)
   Genes: g.352.peg.1765
   MetaNetX MNXR73843

14. cytidine kinase (dTTP:Cytidine), EC 2.7.1.48
   Cytidine + dTTP -> CMP + dTDP + H+  (cytosol)
   Genes: g.352.peg.1765
   MetaNetX MNXR73844

15. uridine kinase (GTP:Uridine), EC 2.7.1.48
   GTP + Uridine -> GDP + H+ + UMP  (cytosol)
   Genes: g.352.peg.1765
   KEGG R00968; MetaNetX MNXR105163

16. uridine kinase (ITP:Uridine), EC 2.7.1.48
   ITP(3-) + Uridine -> H+ + IDP(3-) + UMP  (cytosol)
   Genes: g.352.peg.1765
   KEGG R00970; MetaNetX MNXR105164

17. uridine kinase (UTP:Uridine), EC 2.7.1.48
   Uridine + UTP -> H+ + UDP + UMP  (cytosol)
   Genes: g.352.peg.1765
   MetaNetX MNXR73712

18. uridine kinase (dCTP:Uridine), EC 2.7.1.48
   dCTP + Uridine -> dCDP + H+ + UMP  (cytosol)
   Genes: g.352.peg.1765
   MetaNetX MNXR73895

19. uridine kinase (dUTP:Uridine), EC 2.7.1.48
   dUTP + Uridine -> dUDP + H+ + UMP  (cytosol)
   Genes: g.352.peg.1765
   MetaNetX MNXR73896

20. uridine kinase (dATP:Uridine), EC 2.7.1.48
   dATP + Uridine -> dADP + H+ + UMP  (cytosol)
   Genes: g.352.peg.1765
   MetaNetX MNXR59266

21. uridine kinase (dGTP:Uridine), EC 2.7.1.48
   dGTP + Uridine -> dGDP + H+ + UMP  (cytosol)
   Genes: g.352.peg.1765
   MetaNetX MNXR73814

22. uridine kinase (dTTP:Uridine), EC 2.7.1.48
   dTTP + Uridine -> dTDP + H+ + UMP  (cytosol)
   Genes: g.352.peg.1765
   MetaNetX MNXR73845

23. yUMP synthetase, EC 4.2.1.70
   alpha-D-Ribose 5-phosphate + uracil <-> H2O + Pseudouridine 5-phosphate  (cytosol)
   Genes: (g.352.peg.2061 and g.352.peg.625) or (unknown gene and g.352.peg.268 and unknown gene and g.352.peg.303 and (g.352.peg.542 or g.352.peg.1825) and unknown gene)
   MetaNetX MNXR70083

Subsystem: Pyrimidine synthesis